Beta-alanine metabolism in Acinetobacter baumannii MDR TJ
Subsystem of AGORA2 Acinetobacter baumannii MDR TJ, a genome-scale metabolic model of Acinetobacter baumannii MDR TJ, version 2.01. It holds 5 reactions and 11 genes.

1. Aminobutyraldehyde Dehydrogenase, EC 1.2.1.-, 1.2.1.19, 1.2.1.3
   4-Aminobutanal + Water + Nicotinamide adenine dinucleotide → 4-Aminobutanoate + 2 proton + Nicotinamide adenine dinucleotide - reduced  (cytosol)
   Genes: (ABTJ_RS16430 or ABTJ_RS05430 or ABTJ_RS07105 or ABTJ_RS05195 or ABTJ_RS14085 or ABTJ_RS11550 or ABTJ_RS08715 or ABTJ_RS06580) or ABTJ_RS12785

2. 4-Aminobutyraldehyde:nad[c]+ oxidoreductase, EC 1.2.1.3
   4-Aminobutanal + Water + Nicotinamide adenine dinucleotide phosphate ⇌ 4-Aminobutanoate + 2 proton + Nicotinamide adenine dinucleotide phosphate - reduced  (cytosol)
   Genes: ABTJ_RS06580 or ABTJ_RS08715 or ABTJ_RS05195 or ABTJ_RS07105 or ABTJ_RS11550 or ABTJ_RS14085 or ABTJ_RS16430 or ABTJ_RS05430

3. Aspartate 1-Decarboxylase, EC 4.1.1.11, 4.1.1.15
   L-aspartate + proton → beta-alanine + Carbon dioxide  (cytosol)
   Genes: 889738.3.3178.peg

4. B-alanine-pyruvate aminotransferase, EC 2.6.1.18
   beta-alanine + Pyruvate ⇌ L-alanine + 3-oxopropanoate  (cytosol)
   Genes: ABTJ_RS06305

5. Beta-Aminopropion Aldehyde:NAD+ Oxidoreductase
   beta-Aminopropion aldehyde + Water + Nicotinamide adenine dinucleotide → beta-alanine + 2 proton + Nicotinamide adenine dinucleotide - reduced  (cytosol)
   Genes: ABTJ_RS06580 or ABTJ_RS08715 or ABTJ_RS16430 or ABTJ_RS05430 or ABTJ_RS05195 or ABTJ_RS07105 or ABTJ_RS11550 or ABTJ_RS14085

Genes: ABTJ_RS16430, ABTJ_RS05430, ABTJ_RS07105, ABTJ_RS05195, ABTJ_RS14085, ABTJ_RS11550, ABTJ_RS08715, ABTJ_RS06580, ABTJ_RS12785, ABTJ_RS06305, 889738.3.3178.peg